One subsystem of Achromobacter xylosoxidans DC32_G1318 (cristalzucsd/Achromobacter_xylosoxidans), a genome-scale metabolic model of Achromobacter xylosoxidans: 43 reactions and 42 genes.
The model file names no subsystems; reactions are grouped by the subsystem or pathway that their identifiers have in BiGG, VMH, KEGG or MetaCyc, so a group may be only a fragment of its pathway.

1. Acyl-CoA dehydrogenase (octadecanoyl-CoA)
   Stearoyl-CoA (n-C18:0CoA) + FAD <-> FADH2 + Trans-Octadec-2-enoyl-CoA  (cytoplasm)
   Genes: fig|85698.284.peg.3831

2. 3-hydroxyacyl-CoA dehydratase (3-hydroxyoctadecanoyl-CoA), EC 4.2.1.134, 4.2.1.17
   (S)-3-Hydroxyoctadecanoyl-CoA <-> Trans-Octadec-2-enoyl-CoA + H2O  (cytoplasm)
   Genes: fig|85698.284.peg.5670 or fig|85698.284.peg.5669 or fig|85698.284.peg.5511 or fig|85698.284.peg.5175 or fig|85698.284.peg.5159 or fig|85698.284.peg.1846 or fig|85698.284.peg.2423 or fig|85698.284.peg.2915 or fig|85698.284.peg.3227 or fig|85698.284.peg.3833 or fig|85698.284.peg.3850 or fig|85698.284.peg.1335

3. 3-cis-2-trans-enoyl-CoA isomerase, EC 5.3.3.8
   Octadecenoyl-CoA (n-C18:1CoA) <-> Trans-Octadec-2-enoyl-CoA  (cytoplasm)
   Genes: fig|85698.284.peg.3833

4. Acyl-CoA dehydrogenase (dodecanoyl-CoA), EC 1.3.99.3, 1.3.99.-, 1.3.3.6, 1.3.8.8, 1.3.8.7
   Dodecanoyl-CoA (n-C12:0CoA) + FAD <-> FADH2 + Trans-Dodec-2-enoyl-CoA  (cytoplasm)
   Genes: fig|85698.284.peg.5161 or fig|85698.284.peg.2917 or fig|85698.284.peg.4093

5. 3-hydroxyacyl-CoA dehydratase (3-hydroxydodecanoyl-CoA), EC 4.2.1.17, 4.2.1.74
   (S)-3-Hydroxydodecanoyl-CoA <-> H2O + Trans-Dodec-2-enoyl-CoA  (cytoplasm)
   Genes: fig|85698.284.peg.5670 or fig|85698.284.peg.5669 or fig|85698.284.peg.5511 or fig|85698.284.peg.5175 or fig|85698.284.peg.5159 or fig|85698.284.peg.1846 or fig|85698.284.peg.2423 or fig|85698.284.peg.2915 or fig|85698.284.peg.3227 or fig|85698.284.peg.3833 or fig|85698.284.peg.3850 or fig|85698.284.peg.1335

6. Acyl-CoA dehydrogenase (octanoyl-CoA), EC 1.3.99.3, 1.3.99.-, 1.3.3.6, 1.3.8.8, 1.3.8.7
   Octanoyl-CoA (n-C8:0CoA) + FAD <-> FADH2 + Trans-Oct-2-enoyl-CoA  (cytoplasm)
   Genes: fig|85698.284.peg.5161 or fig|85698.284.peg.2917 or fig|85698.284.peg.4093

7. 3-hydroxyacyl-CoA dehydratase (3-hydroxyoctanoyl-CoA), EC 4.2.1.17, 4.2.1.74
   (S)-3-Hydroxyoctanoyl-CoA <-> H2O + Trans-Oct-2-enoyl-CoA  (cytoplasm)
   Genes: fig|85698.284.peg.5670 or fig|85698.284.peg.5669 or fig|85698.284.peg.5669 or fig|85698.284.peg.5511 or fig|85698.284.peg.5511 or fig|85698.284.peg.5511 or fig|85698.284.peg.1846 or fig|85698.284.peg.1846 or fig|85698.284.peg.2915 or fig|85698.284.peg.3833 or fig|85698.284.peg.3835 or fig|85698.284.peg.3850 or fig|85698.284.peg.1335

8. Acyl-CoA dehydrogenase (hexanoyl-CoA), EC 1.3.99.3
   Hexanoyl-CoA (n-C6:0CoA) + FAD <-> FADH2 + Trans-Hex-2-enoyl-CoA  (cytoplasm)
   Genes: fig|85698.284.peg.3831

9. 3-hydroxyacyl-CoA dehydratase (3-hydroxyhexanoyl-CoA), EC 4.2.1.17, 4.2.1.74
   (S)-3-Hydroxyhexanoyl-CoA <-> Trans-Hex-2-enoyl-CoA + H2O  (cytoplasm)
   Genes: fig|85698.284.peg.5670 or fig|85698.284.peg.5669 or fig|85698.284.peg.5669 or fig|85698.284.peg.5511 or fig|85698.284.peg.5511 or fig|85698.284.peg.5511 or fig|85698.284.peg.1846 or fig|85698.284.peg.1846 or fig|85698.284.peg.2915 or fig|85698.284.peg.3833 or fig|85698.284.peg.3835 or fig|85698.284.peg.3850 or fig|85698.284.peg.1335

10. Acyl-CoA dehydrogenase (decanoyl-CoA), EC 1.3.99.3
   Decanoyl-CoA (n-C10:0CoA) + FAD <-> FADH2 + Trans-Dec-2-enoyl-CoA  (cytoplasm)
   Genes: fig|85698.284.peg.3831

11. 3-hydroxyacyl-CoA dehydratase (3-hydroxydecanoyl-CoA), EC 4.2.1.17, 4.2.1.74
   (S)-3-Hydroxydecanoyl-CoA <-> Trans-Dec-2-enoyl-CoA + H2O  (cytoplasm)

12. Acyl-CoA dehydrogenase (tetradecanoyl-CoA), EC 1.3.99.3, 1.3.8.9, 1.3.99.-, 1.3.3.6, 1.3.8.8, 1.3.8.7
   Tetradecanoyl-CoA (n-C14:0CoA) + FAD <-> FADH2 + Trans-Tetradec-2-enoyl-CoA  (cytoplasm)
   Genes: fig|85698.284.peg.5161 or fig|85698.284.peg.2917 or fig|85698.284.peg.4093

13. 3-hydroxyacyl-CoA dehydratase (3-hydroxytetradecanoyl-CoA), EC 4.2.1.17, 4.2.1.74
   (S)-3-Hydroxytetradecanoyl-CoA <-> H2O + Trans-Tetradec-2-enoyl-CoA  (cytoplasm)

14. 3-cis-2-trans-enoyl-CoA isomerase, EC 5.3.3.8
   Tetradecenoyl-CoA (n-C14:1CoA) <-> Trans-Tetradec-2-enoyl-CoA  (cytoplasm)
   Genes: fig|85698.284.peg.3833

15. 3-hydroxyacyl-CoA dehydrogenase (3-oxooctadecanoyl-CoA), peroxisomal, EC 1.1.1.35
   H+ + 3-Oxooctadecanoyl-CoA + NADH <-> (S)-3-Hydroxyoctadecanoyl-CoA + NAD+  (cytoplasm)
   Genes: fig|85698.284.peg.5663 or fig|85698.284.peg.1834 or fig|85698.284.peg.3835 or fig|85698.284.peg.4135

16. Acetyl-CoA acyltransferase (hexadecanoyl-CoA), (r)
   3-Oxooctadecanoyl-CoA + CoA <-> Acetyl-CoA + Palmitoyl-CoA (n-C16:0CoA)  (cytoplasm)
   Genes: fig|85698.284.peg.3832 or fig|85698.284.peg.3340

17. Acetyl-CoA carboxylase, EC 6.4.1.2
   Acetyl-CoA + ATP + Bicarbonate -> H+ + ADP + Phosphate + Malonyl CoA  (cytoplasm)
   Genes: (fig|85698.284.peg.4622 and fig|85698.284.peg.3882) or fig|85698.284.peg.5461 or fig|85698.284.peg.5878

18. Malonyl-CoA-ACP transacylase, EC 2.3.1.85, 2.3.1.86, 2.3.1.0, 2.3.1.39, 2.3.1.-
   Malonyl CoA + Acyl carrier protein <-> Malonyl-[acyl-carrier protein] + CoA  (cytoplasm)
   Genes: fig|85698.284.peg.4608

19. Beta-ketoacyl-ACP synthase, EC 2.3.1.180, 2.3.1.85, 2.3.1.86, 2.3.1.179, 2.3.1.-, 2.3.1.41
   H+ + Acetyl-ACP + Malonyl-[acyl-carrier protein] -> Acetoacetyl-ACP + CO2 + Acyl carrier protein  (cytoplasm)
   Genes: fig|85698.284.peg.4605

20. Acetyl-CoA ACP transacylase, EC 2.3.1.180, 2.3.1.85, 2.3.1.86, 2.3.1.179, 2.3.1.-, 2.3.1.38, 2.3.1.41
   Acetyl-CoA + Acyl carrier protein <-> Acetyl-ACP + CoA  (cytoplasm)
   Genes: fig|85698.284.peg.4605 or fig|85698.284.peg.4609 or fig|85698.284.peg.1702

21. Malonyl-ACP decarboxylase, EC 4.1.1.87
   H+ + Malonyl-[acyl-carrier protein] -> Acetyl-ACP + CO2  (cytoplasm)
   Genes: fig|85698.284.peg.4605

22. Beta-ketoacyl-ACP synthase (2), EC 2.3.1.180
   H+ + Acetyl-CoA + Malonyl-[acyl-carrier protein] -> Acetoacetyl-ACP + CoA + CO2  (cytoplasm)
   Genes: fig|85698.284.peg.4609

23. Acetyl-CoA C-acyltransferase (tetradecanoyl-CoA) (r), EC 2.3.1.9, 2.3.1.16, 2.3.1.155
   Acetyl-CoA + Tetradecanoyl-CoA (n-C14:0CoA) <-> 3-Oxohexadecanoyl-CoA + CoA  (cytoplasm)
   Genes: fig|85698.284.peg.5975 or fig|85698.284.peg.1879 or fig|85698.284.peg.2916 or fig|85698.284.peg.3220 or fig|85698.284.peg.3527 or fig|85698.284.peg.3535 or fig|85698.284.peg.3832 or fig|85698.284.peg.3836 or fig|85698.284.peg.4092 or fig|85698.284.peg.3340

24. 3-hydroxyacyl-CoA dehydrogenase (3-oxohexadecanoyl-CoA), EC 1.1.1.35, 1.1.1.211
   3-Oxohexadecanoyl-CoA + H+ + NADH <-> NAD+ + (S)-3-Hydroxyhexadecanoyl-CoA  (cytoplasm)
   Genes: fig|85698.284.peg.5663 or fig|85698.284.peg.1834 or fig|85698.284.peg.2915 or fig|85698.284.peg.2915 or fig|85698.284.peg.3835 or fig|85698.284.peg.4135

25. 3-hydroxyacyl-CoA dehydratase (3-hydroxyhexadecanoyl-CoA), EC 4.2.1.17, 4.2.1.74
   (S)-3-Hydroxyhexadecanoyl-CoA <-> H2O + Trans-Hexadec-2-enoyl-CoA  (cytoplasm)
   Genes: fig|85698.284.peg.3833

26. Acyl-CoA dehydrogenase (hexadecanoyl-CoA), EC 1.3.99.3, 1.3.8.9, 1.3.99.-, 1.3.3.6, 1.3.8.8, 1.3.8.7
   Palmitoyl-CoA (n-C16:0CoA) + FAD <-> FADH2 + Trans-Hexadec-2-enoyl-CoA  (cytoplasm)
   Genes: fig|85698.284.peg.5161 or fig|85698.284.peg.2917 or fig|85698.284.peg.4093

27. 3-cis-2-trans-enoyl-CoA isomerase, EC 5.3.3.8
   Hexadecenoyl-CoA (n-C16:1CoA) <-> Trans-Hexadec-2-enoyl-CoA  (cytoplasm)
   Genes: fig|85698.284.peg.3833

28. Acetyl-CoA C-acyltransferase (butanoyl-CoA) (r), EC 2.3.1.9, 2.3.1.16
   Acetyl-CoA + Butanoyl-CoA <-> 3-Oxohexanoyl-CoA + CoA  (cytoplasm)
   Genes: fig|85698.284.peg.5975 or fig|85698.284.peg.1879 or fig|85698.284.peg.2916 or fig|85698.284.peg.3220 or fig|85698.284.peg.3527 or fig|85698.284.peg.3535 or fig|85698.284.peg.3832 or fig|85698.284.peg.3836 or fig|85698.284.peg.4092 or fig|85698.284.peg.3340

29. 3-hydroxyacyl-CoA dehydrogenase (3-oxohexanoyl-CoA), EC 1.1.1.35, 1.1.1.211
   H+ + 3-Oxohexanoyl-CoA + NADH <-> NAD+ + (S)-3-Hydroxyhexanoyl-CoA  (cytoplasm)
   Genes: fig|85698.284.peg.5663 or fig|85698.284.peg.1834 or fig|85698.284.peg.3835 or fig|85698.284.peg.4135

30. Acetyl-CoA C-acyltransferase (hexanoyl-CoA) (r), EC 2.3.1.9
   Acetyl-CoA + Hexanoyl-CoA (n-C6:0CoA) <-> 3-Oxooctanoyl-CoA + CoA  (cytoplasm)
   Genes: fig|85698.284.peg.3340

31. 3-hydroxyacyl-CoA dehydrogenase (3-oxooctanoyl-CoA), EC 1.1.1.35, 1.1.1.211
   H+ + 3-Oxooctanoyl-CoA + NADH <-> NAD+ + (S)-3-Hydroxyoctanoyl-CoA  (cytoplasm)
   Genes: fig|85698.284.peg.5663 or fig|85698.284.peg.1834 or fig|85698.284.peg.2915 or fig|85698.284.peg.3833 or fig|85698.284.peg.3835 or fig|85698.284.peg.4135

32. Acetyl-CoA C-acyltransferase (octanoyl-CoA) (r), EC 2.3.1.9, 2.3.1.16
   Acetyl-CoA + Octanoyl-CoA (n-C8:0CoA) <-> 3-Oxodecanoyl-CoA + CoA  (cytoplasm)
   Genes: fig|85698.284.peg.5975 or fig|85698.284.peg.1879 or fig|85698.284.peg.2916 or fig|85698.284.peg.3220 or fig|85698.284.peg.3527 or fig|85698.284.peg.3535 or fig|85698.284.peg.3832 or fig|85698.284.peg.3836 or fig|85698.284.peg.4092 or fig|85698.284.peg.3340

33. 3-hydroxyacyl-CoA dehydrogenase (3-oxodecanoyl-CoA), EC 1.1.1.35, 1.1.1.211
   H+ + 3-Oxodecanoyl-CoA + NADH <-> NAD+ + (S)-3-Hydroxydecanoyl-CoA  (cytoplasm)
   Genes: fig|85698.284.peg.5663 or fig|85698.284.peg.1834 or fig|85698.284.peg.2915 or fig|85698.284.peg.2915 or fig|85698.284.peg.3835 or fig|85698.284.peg.4135

34. Acetyl-CoA C-acyltransferase (decanoyl-CoA) (r), EC 2.3.1.9
   Acetyl-CoA + Decanoyl-CoA (n-C10:0CoA) <-> 3-Oxododecanoyl-CoA + CoA  (cytoplasm)
   Genes: fig|85698.284.peg.3340

35. 3-hydroxyacyl-CoA dehydrogenase (3-oxododecanoyl-CoA), EC 1.1.1.35, 1.1.1.211
   H+ + 3-Oxododecanoyl-CoA + NADH <-> NAD+ + (S)-3-Hydroxydodecanoyl-CoA  (cytoplasm)
   Genes: fig|85698.284.peg.5663 or fig|85698.284.peg.1834 or fig|85698.284.peg.2915 or fig|85698.284.peg.2915 or fig|85698.284.peg.3835 or fig|85698.284.peg.4135

36. Acetyl-CoA C-acyltransferase (dodecanoyl-CoA) (r), EC 2.3.1.9, 2.3.1.16
   Acetyl-CoA + Dodecanoyl-CoA (n-C12:0CoA) <-> 3-Oxotetradecanoyl-CoA + CoA  (cytoplasm)
   Genes: fig|85698.284.peg.5975 or fig|85698.284.peg.1879 or fig|85698.284.peg.2916 or fig|85698.284.peg.3220 or fig|85698.284.peg.3527 or fig|85698.284.peg.3535 or fig|85698.284.peg.3832 or fig|85698.284.peg.3836 or fig|85698.284.peg.4092 or fig|85698.284.peg.3340

37. 3-hydroxyacyl-CoA dehydrogenase (3-oxotetradecanoyl-CoA), EC 1.1.1.35, 1.1.1.211
   H+ + 3-Oxotetradecanoyl-CoA + NADH <-> NAD+ + (S)-3-Hydroxytetradecanoyl-CoA  (cytoplasm)
   Genes: fig|85698.284.peg.5663 or fig|85698.284.peg.1834 or fig|85698.284.peg.2915 or fig|85698.284.peg.2915 or fig|85698.284.peg.3835 or fig|85698.284.peg.4135

38. Acetyl-CoA C-acetyltransferase, EC 2.3.1.9
   2 Acetyl-CoA <-> Acetoacetyl-CoA + CoA  (cytoplasm)
   Genes: fig|85698.284.peg.3340

39. 3-hydroxyacyl-CoA dehydrogenase (acetoacetyl-CoA), EC 1.1.1.35
   H+ + Acetoacetyl-CoA + NADH <-> (S)-3-Hydroxybutanoyl-CoA + NAD+  (cytoplasm)
   Genes: fig|85698.284.peg.5663 or fig|85698.284.peg.1834 or fig|85698.284.peg.3835 or fig|85698.284.peg.4135 or fig|85698.284.peg.2915 or fig|85698.284.peg.3353 or fig|85698.284.peg.3833

40. 3-hydroxyacyl-CoA dehydratase (3-hydroxybutanoyl-CoA), EC 4.2.1.150, 4.2.1.17, 4.2.1.55
   (S)-3-Hydroxybutanoyl-CoA <-> H2O + Crotonoyl-CoA  (cytoplasm)
   Genes: fig|85698.284.peg.5670 or fig|85698.284.peg.5669 or fig|85698.284.peg.5669 or fig|85698.284.peg.5511 or fig|85698.284.peg.5511 or fig|85698.284.peg.5511 or fig|85698.284.peg.1846 or fig|85698.284.peg.1846 or fig|85698.284.peg.2915 or fig|85698.284.peg.3833 or fig|85698.284.peg.3835 or fig|85698.284.peg.3850 or fig|85698.284.peg.1335

41. Acyl-CoA dehydrogenase (butanoyl-CoA)
   FADH2 + Crotonoyl-CoA -> Butanoyl-CoA + FAD  (cytoplasm)
   Genes: fig|85698.284.peg.2179

42. Acyl-CoA dehydrogenase (butanoyl-CoA), EC 1.3.99.3, 1.3.8.1, 1.3.99.-, 1.3.3.6, 1.3.8.7
   Butanoyl-CoA + FAD -> FADH2 + Crotonoyl-CoA  (cytoplasm)
   Genes: fig|85698.284.peg.2179 or fig|85698.284.peg.4094

43. Acetyl-CoA:oxalate CoA-transferase
   Acetyl-CoA + Oxalate <-> Acetate + Oxalyl-CoA  (cytoplasm)
   Genes: fig|85698.284.peg.5664

Subsystem: Membrane Lipid Metabolism